Streptomycin biosynthesis - Candidatus Nitrosopumilus sp. SW
KEGG pathway niw00521
Organism: Candidatus Nitrosopumilus sp. SW (Prokaryotes > Archaea > Nitrososphaerota > Nitrosopumilus)
The steps and any description are KEGG's general ones. This genome's genes are matched to them by orthology.
Class: Metabolism > Biosynthesis of other secondary metabolites

[dTDP-L-Rha biosynthesis, Glc-1P => dTDP-L-Rha (module M00793, complete in this genome)]
1. D-Glucose 1-phosphate => dTDP-glucose. dTTP + D-Glucose 1-phosphate <=> Diphosphate + dTDP-glucose (R02328, EC 2.7.7.24). Catalysed by glucose-1-phosphate thymidylyltransferase: Nisw_04280.
2. dTDP-glucose => dTDP-4-oxo-6-deoxy-D-glucose. dTDP-glucose <=> dTDP-4-oxo-6-deoxy-D-glucose + H2O (R06513, EC 4.2.1.46). Catalysed by dTDP-glucose 4,6-dehydratase: rfbB (Nisw_04275).
3. dTDP-4-oxo-6-deoxy-D-glucose <=> dTDP-4-dehydro-beta-L-rhamnose (R06514, EC 5.1.3.13). Catalysed by dTDP-4-dehydrorhamnose 3,5-epimerase: rfbC (Nisw_04175).
4. dTDP-4-dehydro-beta-L-rhamnose => dTDP-L-rhamnose. dTDP-L-rhamnose + NADP+ <=> dTDP-4-dehydro-beta-L-rhamnose + NADPH + H+ (R02777, EC 1.1.1.133). Catalysed by dTDP-4-dehydrorhamnose reductase: Nisw_04165, Nisw_04265.

[Further reactions]
- D-Glucose 1-phosphate <=> D-Glucose 6-phosphate (R08639, EC 5.4.2.2). Catalysed by phosphomannomutase / phosphoglucomutase: glmM (Nisw_03825).
- D-Glucose 6-phosphate <=> 1D-myo-Inositol 3-phosphate (R07324, EC 5.5.1.4). Catalysed by myo-inositol-1-phosphate synthase: Nisw_01655.
- 1D-myo-Inositol 3-phosphate => myo-Inositol. 1D-myo-Inositol 3-phosphate + H2O <=> myo-Inositol + Orthophosphate (R01187, EC 3.1.3.25). Catalysed by myo-inositol-1(or 4)-monophosphatase: Nisw_03590.

[Modules complete in this genome]
- dTDP-L-Rha biosynthesis, Glc-1P => dTDP-L-Rha (M00793)
